Alanine, aspartate and glutamate metabolism in an organism or community that the file does not name
Subsystem of allFastcore_output (diCenzo-GC/Tn-Core), a genome-scale metabolic model of an organism or community that the file does not name. It holds 14 reactions and 29 genes.
The model file names no subsystems; reactions are grouped by the subsystem or pathway that their identifiers have in BiGG, VMH, KEGG or MetaCyc, so a group may be only a fragment of its pathway.

- 2 H2O + NAD + 1-Pyrroline-5-carboxylate <-> H+ + NADH + L-Glutamate in the cytosol. L-1-Pyrroline-5-carboxylate:NAD+ oxidoreductase (EC 1.5.1.12), encoded by smc02181. PROTEIN_ASSOCIATION:putA;KEGG_RID:R00707;PROTEIN_CLASS:1.5.1.12
- ATP + L-Glutamate + NH3 -> H+ + ADP + Phosphate + L-Glutamine in the cytosol. L-Glutamate:ammonia ligase (ADP-forming) (EC 6.3.1.2), encoded by smc00948 or smb20745 or smc00762 or smc01594 or smc02352. PROTEIN_ASSOCIATION:(glnA or glnII or smc00762 or smc01594 or smc02352);KEGG_RID:R00253;PROTEIN_CLASS:6.3.1.2
- D-fructose-6-phosphate + L-Glutamine <-> L-Glutamate + D-Glucosamine phosphate in the cytosol. L-Glutamine:D-fructose-6-phosphate aminotransferase (hexose (EC 2.6.1.16), encoded by sma0878 or smc00231. PROTEIN_ASSOCIATION:(nodM or glmS);KEGG_RID:R00768;PROTEIN_CLASS:2.6.1.16
- L-Aspartate + 2-Oxoglutarate <-> Oxaloacetate + L-Glutamate in the cytosol. L-Aspartate:2-oxoglutarate aminotransferase (EC 2.6.1.1), encoded by smc04326 or smc01578 or smc00294 or smc00387 or smc02262 or smb20039 or smc01969 or smc04386. PROTEIN_ASSOCIATION:(smc04326 or aatA or smc00294 or tatA or smc02262 or smb20039 or smc01969 or aatB);KEGG_RID:R00355;PROTEIN_CLASS:2.6.1.1
- NADP + 2 L-Glutamate <-> H+ + NADPH + L-Glutamine + 2-Oxoglutarate in the cytosol. L-Glutamate:NADP+ oxidoreductase (transaminating) (EC 1.4.1.13), encoded by (smc04026 or smc01814) and smc04028. PROTEIN_ASSOCIATION:((gltD or smc01814) and gltB);KEGG_RID:R00114;PROTEIN_CLASS:1.4.1.13
- H2O + NAD + L-Glutamate <-> H+ + NADH + NH3 + 2-Oxoglutarate in the cytosol. L-Glutamate:NAD+ oxidoreductase (deaminating) (EC 1.4.1.2, 1.4.1.3, 1.4.1.4), encoded by smc04085. PROTEIN_ASSOCIATION:smc04085;KEGG_RID:R00243;PROTEIN_CLASS:1.4.1.4
- H2O + NADP + L-Glutamate <-> H+ + NADPH + NH3 + 2-Oxoglutarate in the cytosol. L-Glutamate:NADP+ oxidoreductase (deaminating) (EC 1.4.1.3, 1.4.1.4), encoded by sma0228. PROTEIN_ASSOCIATION:gdhA;PROTEIN_CLASS:1.4.1.4
- H2O + L-Glutamine -> L-Glutamate + NH3 in the cytosol. L-Glutamine amidohydrolase (EC 3.5.1.2, 3.5.1.38, 6.3.5.4), encoded by smc00486. PROTEIN_ASSOCIATION:glsA;KEGG_RID:R00256;PROTEIN_CLASS:6.3.5.5
- ATP + H2O + L-Aspartate + L-Glutamine -> PPi + L-Glutamate + AMP + L-Asparagine in the cytosol. L-aspartate:L-glutamine amido-ligase (AMP-forming) (EC 6.3.5.4), encoded by smb20652. PROTEIN_ASSOCIATION:asnB;KEGG_RID:R00578;PROTEIN_CLASS:6.3.5.4
- H2O + O2 + L-Aspartate -> H2O2 + Oxaloacetate + NH3 in the cytosol. L-Aspartic acid:oxygen oxidoreductase (deaminating) (EC 1.4.3.16, 1.4.3.2), encoded by smc02599. PROTEIN_ASSOCIATION:nadB;KEGG_RID:R00357;PROTEIN_CLASS:1.4.3.16
- ATP + L-Aspartate + Citrulline <-> L-Argininosuccinate + PPi + AMP in the cytosol. L-Citrulline:L-aspartate ligase (AMP-forming) (EC 6.3.4.5), encoded by smc03826. PROTEIN_ASSOCIATION:argG;KEGG_RID:R01954;PROTEIN_CLASS:6.3.4.5
- L-Argininosuccinate <-> Fumarate + L-Arginine in the cytosol. N-(L-Argininosuccinate) arginie-lyase (EC 4.3.2.1), encoded by smc00725 or smb21094. PROTEIN_ASSOCIATION:(argH1 or argH2);KEGG_RID:R01086;PROTEIN_CLASS:4.3.2.1
- L-Alanine + Glyoxalate <-> Glycine + Pyruvate in the cytosol. L-Alanine:glyoxylate aminotransferase (EC 2.6.1.44), encoded by sma1495 and sma1495. PROTEIN_ASSOCIATION:(sma1495 and sma1495);KEGG_RID:R00369;PROTEIN_CLASS:2.6.1.44
- H2O + NAD + L-Alanine <-> H+ + NADH + Pyruvate + NH3 in the cytosol. L-Alanine:NAD+ oxidoreductase (deaminating) (EC 1.4.1.1), encoded by smc01169. PROTEIN_ASSOCIATION:ald;KEGG_RID:R00396;PROTEIN_CLASS:1.4.1.1

Genes: smc00725, smb21094, smc02181, smc00948, smb20745, smc00762, smc01594, smc02352, smc02599, sma0878, smc00231, smc04326, smc01578, smc00294, smc00387, smc02262, smb20039, smc01969, smc04386, smc03826, smc04026, smc01814, smc04028, sma1495, smc00486, smc01169, smc04085, smb20652, sma0228